Cardiolipin Biosynthesis CL(8:0/18:0/i-21:0/i-21:0) (SMP0319915)

Organism: Mus musculus
Category: Metabolite Pathway / Metabolic

Summary
Cardiolipin (CL) is an important component of the inner mitochondrial membrane where it constitutes about 20% of the total lipid composition. It is essential for the optimal function of numerous enzymes that are involved in mitochondrial energy metabolism (Wikipedia). Cardiolipin biosynthesis occurs mainly in the mitochondria, but there also exists an alternative synthesis route for CDP-diacylglycerol that takes place in the endoplasmic reticulum. This second route may supplement this pathway. All membrane-localized enzymes are coloured dark green in the image. First, dihydroxyacetone phosphate (or glycerone phosphate) from glycolysis is used by the cytosolic enzyme glycerol-3-phosphate dehydrogenase [NAD(+)] to synthesize sn-glycerol 3-phosphate. Second, the mitochondrial outer membrane enzyme glycerol-3-phosphate acyltransferase esterifies an acyl-group to the sn-1 position of sn-glycerol 3-phosphate to form 1-acyl-sn-glycerol 3-phosphate (lysophosphatidic acid or LPA). Third, the enzyme 1-acyl-sn-glycerol-3-phosphate acyltransferase converts LPA into phosphatidic acid (PA or 1,2-diacyl-sn-glycerol 3-phosphate) by esterifying an acyl-group to the sn-2 position of the glycerol backbone. PA is then transferred to the inner mitochondrial membrane to continue cardiolipin synthesis. Fourth, magnesium-dependent phosphatidate cytidylyltransferase catalyzes the conversion of PA into CDP-diacylglycerol. Fifth, CDP-diacylglycerol--glycerol-3-phosphate 3-phosphatidyltransferase synthesizes phosphatidylglycerophosphate (PGP). Sixth, phosphatidylglycerophosphatase and protein-tyrosine phosphatase dephosphorylates PGP to form phosphatidylglycerol (PG). Last, cardiolipin synthase catalyzes the synthesis of cardiolipin by transferring a phosphatidyl group from a second CDP-diacylglycerol to PG. It requires a divalent metal cation cofactor.

Reactions among these elements
1. Dihydroxyacetone phosphate + NADH => Glycerol 3-phosphate + NAD; enzyme: Glycerol-3-phosphate dehydrogenase [NAD(+)], cytoplasmic (Gpd1)
2. Octanoyl-CoA + Glycerol 3-phosphate => Coenzyme A + LysoPA(8:0/0:0); enzyme: Glycerol-3-phosphate acyltransferase (Gpam)
3. LysoPA(8:0/0:0) + Stearoyl-CoA => Coenzyme A + PA(8:0/18:0); enzyme: 1-Acyl-sn-glycerol-3-phosphate acyltransferase epsilon

Proteins
Glycerol-3-phosphate dehydrogenase [NAD(+)], cytoplasmic (Gpd1, P13707); Glycerol-3-phosphate dehydrogenase [NAD(+)], cytoplasmic (Gpd1, Q5DTS5); 1-Acyl-sn-glycerol-3-phosphate acyltransferase epsilon (Agpat5, Q9D1E8); 1-acyl-sn-glycerol-3-phosphate acyltransferase epsilon (Agpat5, Q8CGN6); Phosphatidate cytidylyltransferase 2 (Cds2, Q99L43); Phosphatidate cytidylyltransferase 2 (Cds2, Q6NSU1); CDP-diacylglycerol--glycerol-3-phosphate 3-phosphatidyltransferase, mitochondrial (Pgs1, Q8BHF7); CDP-diacylglycerol--glycerol-3-phosphate 3-phosphatidyltransferase, mitochondrial (Pgs1, Q8R4R7); Phosphatidylglycerophosphatase and protein-tyrosine phosphatase 1 (Ptpmt1, Q66GT5); Phosphatidylglycerophosphatase and protein-tyrosine phosphatase 1 (Ptpmt1, Q9D622); Glycerol-3-phosphate acyltransferase; Cardiolipin synthase

Genes in the diagram
Gpam, Crls1

Metabolites
CDP-DG(i-21:0/i-21:0); Coenzyme A; Cytidine monophosphate; Cytidine triphosphate; Dihydroxyacetone phosphate; Glycerol 3-phosphate; Hydrogen Ion; LysoPA(8:0/0:0); NAD; NADH; Octanoyl-CoA; PA(8:0/18:0); PG(16:0/16:0); Phosphate; Pyrophosphate; Stearoyl-CoA; Water

References
PMID 3027100, PMID 3755721, PMID 3015943, PMID 1721057, PMID 16682971, PMID 16141072